Glutamate metabolism in an organism or community that the file does not name
Subsystem of lane821s003041_shovill (franciscozorrilla/soil_auxo), a genome-scale metabolic model of an organism or community that the file does not name. It holds 5 reactions and 5 genes.
The model file names no subsystems; reactions are grouped by the subsystem or pathway that their identifiers have in BiGG, VMH, KEGG or MetaCyc, so a group may be only a fragment of its pathway.

- ATP + L-Glutamate + Ammonium → ADP + L-Glutamine + H+ + Phosphate in the cytosol. Glutamine synthetase (EC 6.3.1.2), encoded by contig00001_202. Rhea 16169, 16170; KEGG R00253; MetaNetX MNXR100024.
- L-Glutamine + H2O → L-Glutamate + Ammonium in the cytosol. Glutaminase (EC 1.4.1.13, 1.4.7.1, 3.5.1.2, 3.5.1.38, 4.3.3.6, 6.3.4.2, 6.3.5.2, 6.3.5.4, 6.3.5.5), encoded by contig00004_243. Rhea 15889, 15890; KEGG R00256; MetaNetX MNXR100030.
- L-Glutamate + H2O + NAD+ ⇌ 2-Oxoglutarate + H+ + NADH + Ammonium in the cytosol. Glutamate dehydrogenase  NAD (EC 1.4.1.2, 1.4.1.3, 1.4.1.4), encoded by contig00008_188. Rhea 15133, 15134; KEGG R00243; MetaNetX MNXR100085.
- L-Glutamate + H2O + NADP+ ⇌ 2-Oxoglutarate + H+ + NADPH + Ammonium in the cytosol. Glutamate dehydrogenase (NADP) (EC 1.4.1.13, 1.4.1.3, 1.4.1.4), encoded by contig00019_74. Rhea 11612, 11613; KEGG R00248; MetaNetX MNXR100086.
- 2-Oxoglutarate + L-Glutamine + H+ + NADPH → 2 L-Glutamate + NADP+ in the cytosol. Glutamate synthase (NADPH) (EC 1.4.1.13), encoded by contig00018_19. Rhea 15501, 15502; KEGG R00114; MetaNetX MNXR100291.